One subsystem of AGORA 1.03 Alcaligenes faecalis subsp. faecalis NCIB 8687, a genome-scale metabolic model of Alcaligenes faecalis subsp. faecalis NCIB 8687: 9 reactions and 8 genes.

1. Ferrochelatase, Cytosol
   Fe2+ + Protoporphyrin → 2 H+ + Protoheme  (cytosol)
   Genes: g.24921.CDS.2929

2. Heme O synthase, EC 2.5.1.-
   Farnesyl diphosphate + H2O + Protoheme → Heme O + Diphosphate  (cytosol)
   Genes: g.24921.CDS.3336

3. glutamate-1-semialdehyde aminotransferase, EC 5.4.3.8
   L-Glutamate 1-semialdehyde ⇌ 5-Amino-4-oxopentanoate  (cytosol)
   Genes: g.24921.CDS.1590

4. Porphobilinogen Synthase, EC 4.2.1.24
   2 5-Amino-4-oxopentanoate → 2 H2O + H+ + Porphobilinogen  (cytosol)
   Genes: g.24921.CDS.3498

5. Hydroxymethylbilane Synthase, EC 2.5.1.61, 4.3.1.8
   H2O + 4 Porphobilinogen → Hydroxymethylbilane + 4 Ammonium  (cytosol)
   Genes: g.24921.CDS.564

6. Uroporphyrinogen-Iii Synthase, EC 4.2.1.75
   Hydroxymethylbilane → H2O + Uroporphyrinogen III  (cytosol)
   Genes: g.24921.CDS.129

7. Uroporphyrinogen Decarboxylase (Uroporphyrinogen Iii), EC 4.1.1.37
   4 H+ + Uroporphyrinogen III → 4 CO2 + Coproporphyrinogen III  (cytosol)
   Genes: g.24921.CDS.2271

8. Coproporphyrinogen Oxidase (O2 Required), EC 1.3.3.3
   Coproporphyrinogen III + 2 H+ + O2 → 2 CO2 + 2 H2O + Protoporphyrinogen IX  (cytosol)
   Genes: g.24921.CDS.2691

9. uroporphyrinogen decarboxylase (uroporphyrinogen I)
   UroporphyrinogenI + 4 H+ → 4 CO2 + Coproporphyrinogen I  (cytosol)
   Genes: g.24921.CDS.2271

Genes: g.24921.CDS.2691, g.24921.CDS.2929, g.24921.CDS.1590, g.24921.CDS.3336, g.24921.CDS.564, g.24921.CDS.3498, g.24921.CDS.129, g.24921.CDS.2271

Subsystem: Heme synthesis